Biosynthesis of various siderophores - Rhizobium sp. N731
KEGG pathway rhx00975
Organism: Rhizobium sp. N731 (Prokaryotes > Bacteria > Alphaproteobacteria > Rhizobium)
Derived from the reference map by orthology, which does not show that the pathway is active here.
Class: Metabolism > Biosynthesis of other secondary metabolites

[Aerobactin biosynthesis, lysine => aerobactin (module M00918, partly present)]
Step 1: L-Lysine => N6-Hydroxy-L-lysine. L-Lysine + Oxygen + NADPH + H+ <=> N6-Hydroxy-L-lysine + NADP+ + H2O (R00448, EC 1.14.13.59). Catalysed by lysine N6-hydroxylase: AMK02_PC00354, iucD (AMK02_PD00403).
Step 2: N6-Hydroxy-L-lysine => N6-Acetyl-N6-hydroxy-L-lysine. Acetyl-CoA + N6-Hydroxy-L-lysine <=> CoA + N6-Acetyl-N6-hydroxy-L-lysine (R03168, EC 2.3.1.102). Catalysed by acetyl CoA:N6-hydroxylysine acetyl transferase: iucB (AMK02_PD00406).
Step 3: N6-Acetyl-N6-hydroxy-L-lysine + Citrate => N2-Citryl-N6-acetyl-N6-hydroxy-L-lysine. Reaction R10090. No gene is listed for this step.
Step 4: N2-Citryl-N6-acetyl-N6-hydroxy-L-lysine => Aerobactin. Reaction R10091. No gene is listed for this step.
